Nucleotide interconversion in Kandleria vitulina DSM 20405
Subsystem of AGORA 1.03 Kandleria vitulina DSM 20405, a genome-scale metabolic model of Kandleria vitulina DSM 20405. It holds 60 reactions and 31 genes.

1. deoxycytidine kinase
   ATP + Deoxycytidine <=> ADP + dCMP + H+  (cytosol)

2. Cytidylate Kinase (dCMP), EC 2.7.4.13, 2.7.4.14, 2.7.4.25
   ATP + dCMP <=> ADP + dCDP  (cytosol)
   Genes: g.241318.CDS.782 or g.241318.CDS.155 or g.241318.CDS.1430

3. Nucleoside-Diphosphate Kinase (ATP:dCDP), EC 2.7.4.6
   ATP + dCDP <=> ADP + dCTP  (cytosol)
   Genes: g.241318.CDS.1368

4. Adenylate Kinase, EC 2.7.4.3
   AMP + ATP <=> 2 ADP  (cytosol)
   Genes: g.241318.CDS.1866

5. Adenylate Cyclase, EC 4.6.1.1
   ATP => 3,5-cyclic AMP(1-) + Diphosphate  (cytosol)
   Genes: g.241318.CDS.1664 or g.241318.CDS.1664

6. 3, 5-Cyclic-Nucleotide Phosphodiesterase, EC 3.1.4.17, 3.1.4.53
   3,5-cyclic AMP(1-) + H2O => AMP + H+  (cytosol)
   Genes: g.241318.CDS.774

7. ADPribose Diphosphatase, EC 3.6.1.13
   ADPribose + H2O => AMP + 2 H+ + alpha-D-Ribose 5-phosphate  (cytosol)
   Genes: g.241318.CDS.566 or g.241318.CDS.581

8. Adenylosuccinate Synthase, EC 6.3.4.4
   L-aspartate(1-) + GTP + IMP => N6-(1,2-Dicarboxyethyl)-AMP + GDP + 2 H+ + phosphate  (cytosol)
   Genes: g.241318.CDS.330

9. 3, 5-Bisphosphate Nucleotidase, EC 3.1.3.7, 3.1.3.97
   H2O + adenosine 3,5-bismonophosphate(4-) => AMP + phosphate  (cytosol)
   Genes: unknown gene

10. ATPcytidine 5-Phosphotransferase, EC 2.7.1.213, 2.7.1.48
   ATP + Cytidine => ADP + CMP + H+  (cytosol)
   Genes: g.241318.CDS.270

11. cytidine kinase (GTP), EC 2.7.1.213, 2.7.1.48
   Cytidine + GTP => CMP + GDP + H+  (cytosol)
   Genes: g.241318.CDS.270

12. Cytidylate Kinase (CMP), EC 2.7.4.14, 2.7.4.25
   ATP + CMP <=> ADP + CDP  (cytosol)
   Genes: g.241318.CDS.782 or g.241318.CDS.155 or g.241318.CDS.1430

13. Nucleoside-Diphosphate Kinase (ATP:CDP), EC 2.7.4.6
   ATP + CDP <=> ADP + CTP  (cytosol)
   Genes: g.241318.CDS.1368

14. ribonucleoside-triphosphate reductase (CTP), EC 1.17.4.2
   CTP + Reduced thioredoxin => dCTP + H2O + Oxidized thioredoxin  (cytosol)
   Genes: g.241318.CDS.1962 or g.241318.CDS.1519

15. Ribonucleoside-Diphosphate Reductase (CDP), EC 1.17.4.1
   CDP + Reduced thioredoxin => dCDP + H2O + Oxidized thioredoxin  (cytosol)
   Genes: unknown gene and g.241318.CDS.977 and unknown gene

16. Deoxyuridine Kinase (ATP:Deoxyuridine), EC 2.7.1.145, 2.7.1.21
   ATP + Deoxyuridine => ADP + dUMP + H+  (cytosol)
   Genes: g.241318.CDS.699

17. Thymidylate Synthase, EC 2.1.1.45
   dUMP + 5,10-Methylenetetrahydrofolate => 7,8-Dihydrofolate + dTMP  (cytosol)
   Genes: g.241318.CDS.823

18. DTMP Kinase, EC 2.7.4.12, 2.7.4.13, 2.7.4.9
   ATP + dTMP => ADP + dTDP  (cytosol)
   Genes: g.241318.CDS.1975

19. Nucleoside-Diphosphate Kinase (ATP:dTDP), EC 2.7.4.6
   ATP + dTDP <=> ADP + dTTP  (cytosol)
   Genes: g.241318.CDS.1368

20. Nucleoside triphosphate pyrophosphorylase (dttp), EC 3.6.1.19, 3.6.1.9
   dTTP + H2O => dTMP + H+ + Diphosphate  (cytosol)

21. ATP:dUMP Phosphotransferase
   ATP + dUMP <=> ADP + dUDP  (cytosol)
   Genes: g.241318.CDS.683

22. Nucleoside-Diphosphate Kinase (ATP:dUDP), EC 2.7.4.6
   ATP + dUDP <=> ADP + dUTP  (cytosol)
   Genes: g.241318.CDS.1368

23. Deoxyuridine Phosphorylase, EC 2.4.2.1, 2.4.2.2, 2.4.2.3
   Deoxyuridine + phosphate <=> 2-Deoxy-D-ribose 1-phosphate + uracil  (cytosol)
   Genes: (g.241318.CDS.1902 or g.241318.CDS.1804) or g.241318.CDS.1187

24. IMP Dehydrogenase, EC 1.1.1.205
   H2O + IMP + NAD+ => H+ + NADH + Xanthosine 5-phosphate  (cytosol)
   Genes: g.241318.CDS.144

25. GMP Synthase, EC 6.3.5.2
   ATP + L-glutamine + H2O + Xanthosine 5-phosphate => AMP + L-glutamate(1-) + GMP + 2 H+ + Diphosphate  (cytosol)
   Genes: g.241318.CDS.2051

26. Guanylate Kinase (GMP:ATP), EC 2.7.4.8
   ATP + GMP <=> ADP + GDP  (cytosol)
   Genes: g.241318.CDS.683 or g.241318.CDS.683

27. guanylate kinase (GMPdATP), EC 2.7.4.8
   dATP + GMP <=> dADP + GDP  (cytosol)
   Genes: g.241318.CDS.683

28. Nucleoside-Diphosphate Kinase (ATP:dADP), EC 2.7.4.6
   ATP + dADP <=> ADP + dATP  (cytosol)
   Genes: g.241318.CDS.1368

29. ATP:AMP Phosphotransferase Ec:2.7.4.11
   ATP + dAMP(2-) <=> ADP + dADP  (cytosol)
   Genes: g.241318.CDS.1866

30. 5-Nucleotidase (GMP), EC 3.1.3.5
   GMP + H2O => Guanosine + phosphate  (cytosol)

31. Guanosine Aminohydrolase, EC 3.5.4.15
   Guanosine + H2O + H+ <=> Ammonium + xanthosine  (cytosol)
   Genes: g.241318.CDS.955

32. Purine-Nucleoside Phosphorylase (Xanthosine), EC 2.4.2.-, 2.4.2.1
   phosphate + xanthosine <=> alpha-D-Ribose 1-phosphate + Xanthine  (cytosol)
   Genes: g.241318.CDS.1902 or g.241318.CDS.1804

33. Purine-Nucleoside Phosphorylase (Adenosine), EC 2.4.2.1
   Adenosine + phosphate <=> Adenine + alpha-D-Ribose 1-phosphate  (cytosol)
   Genes: g.241318.CDS.1804 or g.241318.CDS.1902

34. 5-Nucleotidase (XMP), EC 3.1.3.5
   H2O + Xanthosine 5-phosphate => phosphate + xanthosine  (cytosol)

35. Nucleoside-Diphosphate Kinase (ATP:GDP), EC 2.7.4.6
   ATP + GDP <=> ADP + GTP  (cytosol)
   Genes: g.241318.CDS.1368

36. Nucleoside-Diphosphate Kinase (ATP:UDP), EC 2.7.4.6
   ATP + UDP <=> ADP + UTP  (cytosol)
   Genes: g.241318.CDS.1368

37. CTP Synthase (NH3), EC 6.3.4.2
   ATP + Ammonium + UTP => ADP + CTP + 2 H+ + phosphate  (cytosol)
   Genes: g.241318.CDS.1917 or g.241318.CDS.1171

38. UTPcytidine 5-phosphotransferase
   Cytidine + UTP => CMP + H+ + UDP  (cytosol)
   Genes: g.241318.CDS.270

39. ribonucleoside-triphosphate reductase (UTP), EC 1.17.4.2
   Reduced thioredoxin + UTP => dUTP + H2O + Oxidized thioredoxin  (cytosol)
   Genes: g.241318.CDS.1519 or g.241318.CDS.1962

40. 5-Nucleotidase (AMP), EC 3.1.3.5
   AMP + H2O => Adenosine + phosphate  (cytosol)

41. Adenosine Kinase, EC 2.7.1.20, 2.7.1.74
   Adenosine + ATP => ADP + AMP + H+  (cytosol)
   Genes: g.241318.CDS.798

42. 3, 5-Cyclic-Nucleotide Phosphodiesterase, EC 3.1.4.17, 3.1.4.35
   3,5-cyclic GMP(1-) + H2O => GMP + H+  (cytosol)
   Genes: g.241318.CDS.774

43. Ribonucleoside-Diphosphate Reductase (ADP), EC 1.17.4.1
   ADP + Reduced thioredoxin => dADP + H2O + Oxidized thioredoxin  (cytosol)
   Genes: unknown gene and g.241318.CDS.977 and unknown gene

44. Ribonucleoside-Diphosphate Reductase (GDP), EC 1.17.4.1
   GDP + Reduced thioredoxin => dGDP + H2O + Oxidized thioredoxin  (cytosol)
   Genes: g.241318.CDS.977 and unknown genes

45. Deoxyguanylate Kinase (dGMP:ATP), EC 2.7.4.12, 2.7.4.13, 2.7.4.8
   ATP + dGMP <=> ADP + dGDP  (cytosol)
   Genes: g.241318.CDS.683 or g.241318.CDS.683

46. Nucleoside-Diphosphate Kinase (ATP:dGDP), EC 2.7.4.6
   ATP + dGDP <=> ADP + dGTP  (cytosol)
   Genes: g.241318.CDS.1368

47. Nucleoside triphosphate tripolyhydrolase, EC 3.1.5.1
   dGTP + H2O => Deoxyguanosine + triphosphate(5-)  (cytosol)
   Genes: g.241318.CDS.208 or g.241318.CDS.1792

48. ATP:Deoxyguanosine 5-Phosphotransferase
   ATP + Deoxyguanosine => ADP + dGMP + H+  (cytosol)
   Genes: (g.241318.CDS.935 and g.241318.CDS.935) or g.241318.CDS.935

49. 5-Nucleotidase (dGMP), EC 3.1.3.5, 3.1.3.89
   dGMP + H2O => Deoxyguanosine + phosphate  (cytosol)

50. adenylate kinase (Inorganic triphosphate), EC 2.7.4.3
   AMP + triphosphate(5-) <=> ADP + Diphosphate  (cytosol)
   Genes: g.241318.CDS.1866

51. Ribonucleoside-Diphosphate Reductase (UDP), EC 1.17.4.1
   Reduced thioredoxin + UDP => dUDP + H2O + Oxidized thioredoxin  (cytosol)
   Genes: unknown genes and g.241318.CDS.977

52. ribonucleoside-triphosphate reductase (ATP), EC 1.17.4.2
   ATP + Reduced thioredoxin => dATP + H2O + Oxidized thioredoxin  (cytosol)
   Genes: g.241318.CDS.1519 or g.241318.CDS.1962

53. ribonucleoside-triphosphate reductase (GTP), EC 1.17.4.2
   GTP + Reduced thioredoxin => dGTP + H2O + Oxidized thioredoxin  (cytosol)
   Genes: g.241318.CDS.1962 or g.241318.CDS.1519

54. Thymidine Kinase (ATP:Thymidine), EC 2.7.1.145, 2.7.1.21
   ATP + Thymidine => ADP + dTMP + H+  (cytosol)
   Genes: g.241318.CDS.699

55. UMP Kinase, EC 2.7.4.14, 2.7.4.22, 2.7.4.4
   ATP + UMP <=> ADP + UDP  (cytosol)
   Genes: g.241318.CDS.1866 or g.241318.CDS.683

56. ITPcytidine 5-phosphotransferase
   Cytidine + ITP(3-) => CMP + H+ + IDP(3-)  (cytosol)
   Genes: g.241318.CDS.155 or g.241318.CDS.782 or g.241318.CDS.1430

57. Nucleoside-Diphosphate Kinase (ATP:IDP), EC 2.7.4.6
   ATP + IDP(3-) <=> ADP + ITP(3-)  (cytosol)
   Genes: g.241318.CDS.1368

58. Deoxyadenosine Deaminase, EC 3.5.4.4
   2-deoxyadenosine + H2O + H+ => Deoxyinosine + Ammonium  (cytosol)
   Genes: g.241318.CDS.276

59. Deoxyadenosine Kinase, EC 2.7.1.145, 2.7.1.74, 2.7.1.76
   ATP + 2-deoxyadenosine => ADP + dAMP(2-) + H+  (cytosol)
   Genes: g.241318.CDS.935 and g.241318.CDS.935

60. 5-Nucleotidase (dAMP), EC 3.1.3.5, 3.1.3.89
   dAMP(2-) + H2O => 2-deoxyadenosine + phosphate  (cytosol)

Genes: g.241318.CDS.1866, g.241318.CDS.1664, g.241318.CDS.798, g.241318.CDS.566, g.241318.CDS.581, g.241318.CDS.330, g.241318.CDS.1917, g.241318.CDS.1171, g.241318.CDS.270, g.241318.CDS.155, g.241318.CDS.782, g.241318.CDS.1430, g.241318.CDS.276, g.241318.CDS.935, g.241318.CDS.683, g.241318.CDS.1975, g.241318.CDS.699, g.241318.CDS.1902, g.241318.CDS.1804, g.241318.CDS.1187, g.241318.CDS.2051, g.241318.CDS.144, g.241318.CDS.1368, g.241318.CDS.208, g.241318.CDS.1792, g.241318.CDS.774, g.241318.CDS.977, g.241318.CDS.1519, g.241318.CDS.1962, g.241318.CDS.823, g.241318.CDS.955